AGORA2 Enterococcus faecalis TUSoD Ef11: Starch and sucrose metabolism
Organism: Enterococcus faecalis TUSoD Ef11
20 reactions and 20 genes.

reaction | equation | compartment | EC | gene rule | PMID
BGLA: 1,4-beta-D-Glucan glucohydrolase | cellobiose + Water => 2 D-glucose | cytosol | 3.2.1.21 | HMPREF0347_RS08890 or WP_002388949.1 or HMPREF0347_RS16410 or HMPREF0347_RS10010 or HMPREF0347_RS08865 | -
G1PPT: D Glucose 1 phosphate D glucose 1 phosphate 6 phosphotransferase | 2 D-Glucose 1-phosphate + proton <=> Alpha-D-Glucose 1,6-bisphosphate + D-glucose | cytosol | - | WP_002389690.1 | -
MADGBG: beta-glucosidase (methyl-alpha-D-glucoside) | Water + alpha-Methyl-D-glucoside <=> D-glucose + methanol | cytosol | 3.2.1.21 | HMPREF0347_RS08890 or HMPREF0347_RS08865 or HMPREF0347_RS10010 or HMPREF0347_RS16410 or WP_002388949.1 | -
MBDGBG: beta-glucosidase | Water + beta-Methylglucoside <=> D-glucose + methanol | cytosol | 3.2.1.21 | HMPREF0347_RS08890 or HMPREF0347_RS10010 or HMPREF0347_RS08865 or WP_002388949.1 or HMPREF0347_RS16410 | -
MLTP4: Maltose phosphorylase | Maltose + hydrogenphosphate <=> beta D-Glucose 1-phosphate + D-glucose | cytosol | 2.4.1.8 | (WP_002388931.1 or HMPREF0347_RS10340) and unknown gene | -
TREGLUDR2: alpha,alpha-Trehalose:orthophosphate beta-D-glucosyltransferase | hydrogenphosphate + Trehalose <=> beta D-Glucose 1-phosphate + D-glucose | cytosol | 2.4.1.64 | unknown gene and (HMPREF0347_RS10340 or WP_002388931.1) | -
S1FBFRCTSLT: Sucrose:sucrose 1F-beta-D-fructosyltransferase | 2 Sucrose <=> 1F-beta-D-Fructosylsucrose + D-glucose | cytosol | - | HMPREF0347_RS12650 or WP_002356538.1 | -
DEXTRINASE: Maltodextrin glucosidase (dextrin) | Dextrin + 5 Water => 6 D-glucose | cytosol | 3.2.1.20 | WP_002389169.1 | -
FFSD: beta-fructofuranosidase | Water + Sucrose 6-phosphate => D-Fructose + D-Glucose 6-phosphate | cytosol | 3.2.1.26 | - | -
TRE6PPGT: trehalose 6-phosphate:phosphate b-D-glucosyltransferase | hydrogenphosphate + alpha,alpha-Trehalose 6-phosphate <=> D-Glucose 1-phosphate + D-Glucose 6-phosphate | cytosol | 2.4.1.216 | HMPREF0347_RS18200 | -
G16BPSi: 3 phospho D glyceroyl phosphate alpha D glucose 1 phosphate 6 phosphotransferase | 3-Phospho-D-glyceroyl phosphate + D-Glucose 1-phosphate => 3-Phospho-D-glycerate + Alpha-D-Glucose 1,6-bisphosphate | cytosol | - | HMPREF0347_RS09870 | -
ISOMALT: Isomaltose 6-alpha-D-glucanohydrolase | Water + Isomaltose, Brachiose => 2 D-glucose | cytosol | 3.2.1.10 | WP_002389169.1 | -
MALT6PH: maltose-6-phosphate hydrolase | Water + Maltose 6-phosphate => D-Glucose 6-phosphate + D-glucose | cytosol | 3.2.1.122 | - | -
MLTG5: Maltodextrin glucosidase (maltoheptaose) | Water + maltoheptaose => D-glucose + Maltohexaose | cytosol | 3.2.1.1 | WP_002389169.1 | -
MLTG4: Maltodextrin glucosidase (maltohexaose) | Water + Maltohexaose => D-glucose + maltopentaose | cytosol | 3.2.1.1 | WP_002389169.1 | -
MLTG3: Maltodextrin glucosidase (maltopentaose) | Water + maltopentaose => D-glucose + Maltotetraose | cytosol | 3.2.1.1 | WP_002389169.1 | -
MLTG2: Maltodextrin glucosidase (maltotetraose) | Water + Maltotetraose => D-glucose + maltotriose | cytosol | 3.2.1.1 | WP_002389169.1 | -
MLTG1: Maltodextrin Glucosidase (Maltotriose) | Water + maltotriose => D-glucose + Maltose | cytosol | 3.2.1.20 | WP_002389169.1 | -
MALT: Alpha-Glucosidase | Water + Maltose => 2 D-glucose | cytosol | 3.2.1.20 | WP_002389169.1 or (WP_002389053.1 or HMPREF0347_RS17355) or WP_002384461.1 | -
MALTATr: maltose O-acetyltransferase | Acetyl-CoA + Maltose <=> Acetyl-maltose + Coenzyme A | cytosol | 2.3.1.79 | HMPREF0347_RS11420 or HMPREF0347_RS09700 or WP_002389702.1 or HMPREF0347_RS20930 | -